Nitrotoluene degradation in Streptococcus pyogenes STAB1102
Subsystem of 1437008.3 (emmamglass/PATHGENN), a genome-scale metabolic model of Streptococcus pyogenes STAB1102. It holds 3 reactions and 2 genes.
The model file names no subsystems; reactions are grouped by the subsystem or pathway that their identifiers have in BiGG, VMH, KEGG or MetaCyc, so a group may be only a fragment of its pathway.
The model names genes by KEGG entries, such as caph:CGC49_06600. These are probably homologs, not this organism's own genes.

- Trinitrotoluene + 2 NADPH + 2 H+ ⇌ 4-Hydroxylamino-2,6-dinitrotoluene + H2O + 2 NADP in the cytosol. rxn07804 (EC 1.-.-.-), encoded by caph:CGC49_06600 or mart:BTR34_17635.
- 2 NADH + 2 H+ + Trinitrotoluene ⇌ H2O + 2 NAD + 4-Hydroxylamino-2,6-dinitrotoluene in the cytosol. rxn07807 (EC 1.-.-.-), encoded by caph:CGC49_06600 or mart:BTR34_17635.
- 2 NADH + 2 H+ + Trinitrotoluene ⇌ 2-Hydroxylamino-4,6-dinitrotoluene + H2O + 2 NAD in the cytosol. rxn07832 (EC 1.-.-.-), encoded by caph:CGC49_06600 or mart:BTR34_17635.